Glycerophospholipid metabolism in Staphylococcus epidermidis NIH05003 (part 1 of 2)
Subsystem of AGORA2 Staphylococcus epidermidis NIH05003, a genome-scale metabolic model of Staphylococcus epidermidis NIH05003, version 2.01. It holds 174 reactions and 69 genes.

reaction | equation | compartment | EC | gene rule | PMID
14-methyl-hexa-decanoyl-ACP[acyl-carrier-protein] transferase | 14-methyl-hexa-decanoyl-ACP + CoA <=> acyl carrier protein + fa12coa,Anteiso-C17:0 CoA Anteisoheptadecanoyl-CoA | cytosol | 2.3.1.180 | HMPREF1388_RS08315 or WP_002469385.1 | -
2-methylbutanoyl-CoA[acyl-carrier-protein] transferase | 2-methylbutanoyl-CoA(4-) + acyl carrier protein <=> 2-methylbutanoyl-ACP,2-methylbutyryl-ACP + CoA | cytosol | 2.3.1.180 | HMPREF1388_RS08315 or WP_002469385.1 | -
12-methyl-tetra-decanoyl-ACP[acyl-carrier-protein] transferase | 12-methyl-tetra-decanoyl-ACP + CoA <=> acyl carrier protein + fa4coa,Anteiso-C15:0 CoA Anteisopentadecanoyl-CoA | cytosol | 2.3.1.180 | WP_002469385.1 or HMPREF1388_RS08315 | -
2-methylpropionyl-CoA[acyl-carrier-protein] transferase | acyl carrier protein + isobutyryl-CoA(4-) <=> 2-methylpropionyl-ACP,isobutyryl-ACP + CoA | cytosol | 2.3.1.180 | HMPREF1388_RS08315 or WP_002469385.1 | -
14-methyl-pentadecanoyl-ACP[acyl-carrier-protein] transferase | 14-methyl-pentadecanoyl-ACP + CoA <=> acyl carrier protein + fa6coa,Iso-C16:0 CoA Isohexadecanoyl-CoA | cytosol | 2.3.1.180 | WP_002469385.1 or HMPREF1388_RS08315 | -
15-methyl-hexa-decanoyl-ACP[acyl-carrier-protein] transferase | 15-methyl-hexa-decanoyl-ACP + CoA <=> acyl carrier protein + fa11coa, Iso-C17:0 CoA Isoheptadecanoyl-CoA | cytosol | 2.3.1.180 | HMPREF1388_RS08315 or WP_002469385.1 | -
13-methyl-tetra-decanoyl-ACP[acyl-carrier-protein] transferase | 13-methyl-tetra-decanoyl-ACP + CoA <=> acyl carrier protein + fa3coa,Iso-C15:0 CoA Isopentadecanoyl-CoA | cytosol | 2.3.1.180 | WP_002469385.1 or HMPREF1388_RS08315 | -
12-methyl-tridecanoyl-ACP[acyl-carrier-protein] transferase | 12-methyl-tridecanoyl-ACP + CoA <=> acyl carrier protein + fa1coa,Iso-C14:0 CoA Isotetradecanoyl-CoA | cytosol | 2.3.1.180 | WP_002469385.1 or HMPREF1388_RS08315 | -
3-methylbutanoyl-CoA[acyl-carrier-protein] transferase | acyl carrier protein + Isovaleryl-CoA <=> 3-methylbutanoyl-ACP,isovaleryl-ACP + CoA | cytosol | 2.3.1.180 | WP_002469385.1 or HMPREF1388_RS08315 | -
hexadecanoyl-ACP[acyl-carrier-protein] transferase | CoA + Palmitoyl-ACP (n-C16:0ACP) <=> acyl carrier protein + Palmitoyl-CoA (n-C16:0CoA) | cytosol | 2.3.1.180 | WP_002469385.1 or HMPREF1388_RS08315 | -
stearyl-ACP[acyl-carrier-protein] transferase | CoA + Octadecanoyl-ACP (n-C18:0ACP) <=> acyl carrier protein + Stearoyl-CoA (n-C18:0CoA) | cytosol | 2.3.1.180 | HMPREF1388_RS08315 or WP_002469385.1 | -
tetradecanoyl-ACP[acyl-carrier-protein] transferase | CoA + Myristoyl-ACP (n-C14:0ACP) <=> acyl carrier protein + Tetradecanoyl-CoA (n-C14:0CoA) | cytosol | 2.3.1.180 | WP_002469385.1 or HMPREF1388_RS08315 | -
myristoyl-1-acylglycerol-3-phosphate O-acyltransferase | 1-tetradecanoyl-sn-glycerol 3-phosphate + Tetradecanoyl-CoA (n-C14:0CoA) => CoA + 1,2-ditetradecanoyl-sn-glycerol 3-phosphate | cytosol | 2.3.1.51 | EQW00_RS05675 or HMPREF1388_RS05970 | -
CDP-diacylglycerol synthetase (n-C14:0) | CTP + H+ + 1,2-ditetradecanoyl-sn-glycerol 3-phosphate => CDP-1,2-ditetradecanoylglycerol + Diphosphate | cytosol | 2.7.7.41 | EQW00_RS07940 or HMPREF1388_RS08165 | -
Phosphatidylglycerol synthase (n-C14:0) | CDP-1,2-ditetradecanoylglycerol + Glycerol 3-phosphate => CMP + H+ + Phosphatidylglycerophosphate (ditetradecanoyl, n-C14:0) | cytosol | 2.7.8.5 | pgsA or HMPREF1388_RS08055 | -
stearoyl-1-acylglycerol-3-phosphate O-acyltransferase | 1-octadecanoyl-sn-glycerol 3-phosphate + Stearoyl-CoA (n-C18:0CoA) => CoA + 1,2-dioctadecanoyl-sn-glycerol 3-phosphate | cytosol | 2.3.1.51 | HMPREF1388_RS05970 or EQW00_RS05675 | -
CDP-diacylglycerol synthetase (n-C18:0) | CTP + H+ + 1,2-dioctadecanoyl-sn-glycerol 3-phosphate => CDP-1,2-dioctadecanoylglycerol + Diphosphate | cytosol | 2.7.7.41 | HMPREF1388_RS08165 or EQW00_RS07940 | -
Phosphatidylglycerol synthase (n-C18:0) | CDP-1,2-dioctadecanoylglycerol + Glycerol 3-phosphate => CMP + H+ + Phosphatidylglycerophosphate (dioctadecanoyl, n-C18:0) | cytosol | 2.7.8.5 | pgsA or HMPREF1388_RS08055 | -
phosphatidylglycerol phosphate phosphatase (n-C18:0) | H2O + Phosphatidylglycerophosphate (dioctadecanoyl, n-C18:0) => Phosphatidylglycerol (dioctadecanoyl, n-C18:0) + phosphate | cytosol | 3.1.3.27 | - | -
stearoyl-cardiolipin synthase | 2 Phosphatidylglycerol (dioctadecanoyl, n-C18:0) <=> cardiolipin (tetraoctadecanoyl, n-C18:0) + Glycerol | cytosol | 2.7.8.- | HMPREF1388_RS07885 or HMPREF1388_RS00765 | -
myristoyl-cardiolipin synthase | 2 Phosphatidylglycerol (ditetradecanoyl, n-C14:0) <=> cardiolipin (tetratetradecanoyl, n-C14:0) + Glycerol | cytosol | 2.7.8.- | HMPREF1388_RS00765 or HMPREF1388_RS07885 | -
palmitoyl-cardiolipin synthase | 2 Phosphatidylglycerol (dihexadecanoyl, n-C16:0) <=> cardiolipin (tetrahexadecanoyl, n-C16:0) + Glycerol | cytosol | 2.7.8.- | HMPREF1388_RS07885 or HMPREF1388_RS00765 | -
anteisopentadecanoyl-cardiolipin synthase | 2 Phosphatidylglycerol (12-methyl-tetradecanoyl, anteiso-C15) <=> cardiolipin (12-methyl-tetradecanoyl, anteiso-C15) + Glycerol | cytosol | 2.7.8.- | HMPREF1388_RS07885 or HMPREF1388_RS00765 | -
anteisoheptadecanoyl-cardiolipin synthase | 2 Phosphatidylglycerol (14-methyl-hexadecanoyl, anteiso-C17) <=> cardiolipin (14-methyl-hexadecanoyl, anteiso-C17) + Glycerol | cytosol | 2.7.8.- | HMPREF1388_RS00765 or HMPREF1388_RS07885 | -
isotetradecanoyl-cardiolipin synthase | 2 Phosphatidylglycerol (12-methyltridecanoyl, iso-C14) <=> cardiolipin (12-methyl-tridecanoyl, iso-C14) + Glycerol | cytosol | 2.7.8.- | HMPREF1388_RS00765 or HMPREF1388_RS07885 | -
isopentadecanoyl-cardiolipin synthase | 2 Phosphatidylglycerol (13-methyltetradecanoyl, iso-C15) <=> cardiolipin (13-methyl-tetradecanoyl, iso-C15) + Glycerol | cytosol | 2.7.8.- | HMPREF1388_RS00765 or HMPREF1388_RS07885 | -
isohexadecanoyl-cardiolipin synthase | 2 Phosphatidylglycerol (14-methylpentadecanoyl, iso-C16) <=> cardiolipin (14-methyl-pentadecanoyl, iso-C16) + Glycerol | cytosol | 2.7.8.- | HMPREF1388_RS07885 or HMPREF1388_RS00765 | -
isoheptadecanoyl-cardiolipin synthase | 2 Phosphatidylglycerol (15-methyl-hexadecanoyl, iso-C17) <=> cardiolipin (15-methyl-hexadecanoyl, iso-C17) + Glycerol | cytosol | 2.7.8.- | HMPREF1388_RS00765 or HMPREF1388_RS07885 | -
Glycerol dehydrogenase | Glycerol + NAD+ => glycerone + H+ + NADH | cytosol | 1.1.1.6 | (EQW00_RS01175 or HMPREF1388_RS04015) or (EQW00_RS01175 or HMPREF1388_RS04015) | -
Glycerol Kinase | ATP + Glycerol => ADP + Glycerol 3-phosphate + H+ | cytosol | 2.7.1.30 | HMPREF1388_RS07970 or glpK | -
glycerol-3-phosphate acyltransferase (C12:0) | Dodecanoyl-ACP (n-C12:0ACP) + Glycerol 3-phosphate => 1-acyl-sn-glycerol 3-phosphate(2-) + acyl carrier protein | cytosol | 2.3.1.15 | plsY or (HMPREF1388_RS08320 and HMPREF1388_RS07715) | -
1-tetradecanoyl-sn-glycerol 3-phosphate O-acyltransferase (n-C12:0) | 1-acyl-sn-glycerol 3-phosphate(2-) + Dodecanoyl-ACP (n-C12:0ACP) => acyl carrier protein + 1,2-didodecanoyl-sn-glycerol 3-phosphate | cytosol | 2.3.1.51 | EQW00_RS05675 or HMPREF1388_RS05970 | -
CDP-diacylglycerol synthetase (n-C12:0) | CTP + H+ + 1,2-didodecanoyl-sn-glycerol 3-phosphate => CDP-1,2-didodecanoylglycerol + Diphosphate | cytosol | 2.7.7.41 | HMPREF1388_RS08165 or EQW00_RS07940 | -
Phosphatidylglycerol synthase (n-C12:0) | CDP-1,2-didodecanoylglycerol + Glycerol 3-phosphate => CMP + H+ + Phosphatidylglycerophosphate (didodecanoyl, n-C12:0) | cytosol | 2.7.8.5 | HMPREF1388_RS08055 or pgsA | -
Lysophospholipase L1 (2-acylglycerophosphotidate, n-C12:0) | 1-acyl-sn-glycerol 3-phosphate(2-) + H2O => laurate + Glycerol 3-phosphate + H+ | cytosol | 3.1.1.5 | WP_002484455.1 or HMPREF1388_RS05815 or HMPREF1388_RS04410 or WP_000558975.1 or HMPREF1388_RS07960 or EQW00_RS07735 | -
glycerol-3-phosphate acyltransferase (C14:0) | Glycerol 3-phosphate + Myristoyl-ACP (n-C14:0ACP) => 1-tetradecanoyl-sn-glycerol 3-phosphate + acyl carrier protein | cytosol | 2.3.1.15 | plsY or (HMPREF1388_RS08320 and HMPREF1388_RS07715) | -
1-tetradecanoyl-sn-glycerol 3-phosphate O-acyltransferase (n-C14:0) | 1-tetradecanoyl-sn-glycerol 3-phosphate + Myristoyl-ACP (n-C14:0ACP) => acyl carrier protein + 1,2-ditetradecanoyl-sn-glycerol 3-phosphate | cytosol | 2.3.1.51 | EQW00_RS05675 or HMPREF1388_RS05970 | -
Lysophospholipase L1 (2-acylglycerophosphotidate, n-C14:0) | 1-tetradecanoyl-sn-glycerol 3-phosphate + H2O => Glycerol 3-phosphate + H+ + tetradecanoate (n-C14:0) | cytosol | 3.1.1.5 | HMPREF1388_RS07960 or EQW00_RS07735 or HMPREF1388_RS05815 or WP_002484455.1 or HMPREF1388_RS04410 or WP_000558975.1 | -
glycerol-3-phosphate acyltransferase (C14:1) | Glycerol 3-phosphate + cis-tetradec-7-enoyl-[acyl-carrier protein] (n-C14:1) => 1-tetradec-7-enoyl-sn-glycerol 3-phosphate + acyl carrier protein | cytosol | 2.3.1.15 | plsY or (HMPREF1388_RS08320 and HMPREF1388_RS07715) | -
1-tetradec-7-enoyl-sn-glycerol 3-phosphate O-acyltransferase (n-C14:1) | 1-tetradec-7-enoyl-sn-glycerol 3-phosphate + cis-tetradec-7-enoyl-[acyl-carrier protein] (n-C14:1) => acyl carrier protein + 1,2-ditetradec-7-enoyl-sn-glycerol 3-phosphate | cytosol | 2.3.1.51 | HMPREF1388_RS05970 or EQW00_RS05675 | -
CDP-diacylglycerol synthetase (n-C14:1) | CTP + H+ + 1,2-ditetradec-7-enoyl-sn-glycerol 3-phosphate => CDP-1,2-ditetradec-7-enoylglycerol + Diphosphate | cytosol | 2.7.7.41 | HMPREF1388_RS08165 or EQW00_RS07940 | -
Phosphatidylglycerol synthase (n-C14:1) | CDP-1,2-ditetradec-7-enoylglycerol + Glycerol 3-phosphate => CMP + H+ + Phosphatidylglycerophosphate (ditetradec-7-enoyl, n-C14:1) | cytosol | 2.7.8.5 | HMPREF1388_RS08055 or pgsA | -
Lysophospholipase L1 (2-acylglycerophosphotidate, n-C14:1) | 1-tetradec-7-enoyl-sn-glycerol 3-phosphate + H2O => Glycerol 3-phosphate + H+ + tetradecenoate (n-C14:1) | cytosol | 3.1.1.5 | HMPREF1388_RS07960 or EQW00_RS07735 or WP_000558975.1 or WP_002484455.1 or HMPREF1388_RS04410 or HMPREF1388_RS05815 | -
glycerol-3-phosphate acyltransferase (C16:0) | Glycerol 3-phosphate + Palmitoyl-ACP (n-C16:0ACP) => 1-hexadecanoyl-sn-glycerol 3-phosphate + acyl carrier protein | cytosol | 2.3.1.15 | plsY or (HMPREF1388_RS08320 and HMPREF1388_RS07715) | -
palmitoyl-1-acylglycerol-3-phosphate O-acyltransferase | 1-hexadecanoyl-sn-glycerol 3-phosphate + Palmitoyl-CoA (n-C16:0CoA) => CoA + 1,2-dihexadecanoyl-sn-glycerol 3-phosphate | cytosol | 2.3.1.51 | EQW00_RS05675 or HMPREF1388_RS05970 | -
CDP-diacylglycerol synthetase (n-C16:0) | CTP + H+ + 1,2-dihexadecanoyl-sn-glycerol 3-phosphate => CDP-1,2-dihexadecanoylglycerol + Diphosphate | cytosol | 2.7.7.41 | HMPREF1388_RS08165 or EQW00_RS07940 | -
Phosphatidylglycerol synthase (n-C16:0) | CDP-1,2-dihexadecanoylglycerol + Glycerol 3-phosphate => CMP + H+ + Phosphatidylglycerophosphate (dihexadecanoyl, n-C16:0) | cytosol | 2.7.8.5 | pgsA or HMPREF1388_RS08055 | -
1-hexadecanoyl-sn-glycerol 3-phosphate O-acyltransferase (n-C16:0) | 1-hexadecanoyl-sn-glycerol 3-phosphate + Palmitoyl-ACP (n-C16:0ACP) => acyl carrier protein + 1,2-dihexadecanoyl-sn-glycerol 3-phosphate | cytosol | 2.3.1.51 | HMPREF1388_RS05970 or EQW00_RS05675 | -
Lysophospholipase L1 (2-acylglycerophosphotidate, n-C16:0) | 1-hexadecanoyl-sn-glycerol 3-phosphate + H2O => Glycerol 3-phosphate + H+ + Hexadecanoate (n-C16:0) | cytosol | 3.1.1.5 | HMPREF1388_RS04410 or WP_002484455.1 or HMPREF1388_RS05815 or WP_000558975.1 or HMPREF1388_RS07960 or EQW00_RS07735 | -
glycerol-3-phosphate acyltransferase (C16:1) | Glycerol 3-phosphate + cis-hexadec-9-enoyl-[acyl-carrier protein] (n-C16:1) => 1-hexadec-9-enoyl-sn-glycerol 3-phosphate + acyl carrier protein | cytosol | 2.3.1.15 | plsY or (HMPREF1388_RS07715 and HMPREF1388_RS08320) | -
1-hexadec-7-enoyl-sn-glycerol 3-phosphate O-acyltransferase (n-C16:1) | 1-hexadec-9-enoyl-sn-glycerol 3-phosphate + cis-hexadec-9-enoyl-[acyl-carrier protein] (n-C16:1) => acyl carrier protein + 1,2-dihexadec-9-enoyl-sn-glycerol 3-phosphate | cytosol | 2.3.1.51 | HMPREF1388_RS05970 or EQW00_RS05675 | -
CDP-diacylglycerol synthetase (n-C16:1) | CTP + H+ + 1,2-dihexadec-9-enoyl-sn-glycerol 3-phosphate => CDP-1,2-dihexadec-9-enoylglycerol + Diphosphate | cytosol | 2.7.7.41 | HMPREF1388_RS08165 or EQW00_RS07940 | -
Phosphatidylglycerol synthase (n-C16:1) | CDP-1,2-dihexadec-9-enoylglycerol + Glycerol 3-phosphate => CMP + H+ + Phosphatidylglycerophosphate (dihexadec-9-enoyl, n-C16:1) | cytosol | 2.7.8.5 | HMPREF1388_RS08055 or pgsA | -
Lysophospholipase L1 (2-acylglycerophosphotidate, n-C16:1) | 1-hexadec-9-enoyl-sn-glycerol 3-phosphate + H2O => Glycerol 3-phosphate + H+ + Hexadecenoate (n-C16:1) | cytosol | 3.1.1.5 | EQW00_RS07735 or HMPREF1388_RS07960 or WP_000558975.1 or HMPREF1388_RS04410 or WP_002484455.1 or HMPREF1388_RS05815 | -
glycerol-3-phosphate acyltransferase (C18:0) | Glycerol 3-phosphate + Octadecanoyl-ACP (n-C18:0ACP) => 1-octadecanoyl-sn-glycerol 3-phosphate + acyl carrier protein | cytosol | 2.3.1.15 | plsY or (HMPREF1388_RS08320 and HMPREF1388_RS07715) | -
1-octadecanoyl-sn-glycerol 3-phosphate O-acyltransferase (n-C18:0) | 1-octadecanoyl-sn-glycerol 3-phosphate + Octadecanoyl-ACP (n-C18:0ACP) => acyl carrier protein + 1,2-dioctadecanoyl-sn-glycerol 3-phosphate | cytosol | 2.3.1.51 | EQW00_RS05675 or HMPREF1388_RS05970 | -
Phosphatidate phosphatase (n-C18:0) | H2O + 1,2-dioctadecanoyl-sn-glycerol 3-phosphate => 1,2-Diacyl-sn-glycerol (dioctadecanoyl, n-C18:0) + phosphate | cytosol | 3.1.3.4 | - | -
diacylglycerol kinase (n-C18:0) | 1,2-Diacyl-sn-glycerol (dioctadecanoyl, n-C18:0) + ATP => ADP + H+ + 1,2-dioctadecanoyl-sn-glycerol 3-phosphate | cytosol | 2.7.1.107 | HMPREF1388_RS06690 or EQW00_RS06400 or WP_001830377.1 | -
Lysophospholipase L1 (2-acylglycerophosphotidate, n-C18:0) | 1-octadecanoyl-sn-glycerol 3-phosphate + H2O => Glycerol 3-phosphate + H+ + octadecanoate (n-C18:0) | cytosol | 3.1.1.5 | HMPREF1388_RS04410 or WP_002484455.1 or HMPREF1388_RS05815 or WP_000558975.1 or HMPREF1388_RS07960 or EQW00_RS07735 | -
glycerol-3-phosphate acyltransferase (C18:1) | Glycerol 3-phosphate + cis-octadec-11-enoyl-[acyl-carrier protein] (n-C18:1) => 1-octadec-11-enoyl-sn-glycerol 3-phosphate + acyl carrier protein | cytosol | 2.3.1.15 | plsY or (HMPREF1388_RS07715 and HMPREF1388_RS08320) | -
1-octadec-7-enoyl-sn-glycerol 3-phosphate O-acyltransferase (n-C18:1) | 1-octadec-11-enoyl-sn-glycerol 3-phosphate + cis-octadec-11-enoyl-[acyl-carrier protein] (n-C18:1) => acyl carrier protein + 1,2-dioctadec-11-enoyl-sn-glycerol 3-phosphate | cytosol | 2.3.1.51 | HMPREF1388_RS05970 or EQW00_RS05675 | -
CDP-diacylglycerol synthetase (n-C18:1) | CTP + H+ + 1,2-dioctadec-11-enoyl-sn-glycerol 3-phosphate => CDP-1,2-dioctadec-11-enoylglycerol + Diphosphate | cytosol | 2.7.7.41 | HMPREF1388_RS08165 or EQW00_RS07940 | -
Phosphatidylglycerol synthase (n-C18:1) | CDP-1,2-dioctadec-11-enoylglycerol + Glycerol 3-phosphate => CMP + H+ + Phosphatidylglycerophosphate (dioctadec-11-enoyl, n-C18:1) | cytosol | 2.7.8.5 | HMPREF1388_RS08055 or pgsA | -
Lysophospholipase L1 (2-acylglycerophosphotidate, n-C18:1) | 1-octadec-11-enoyl-sn-glycerol 3-phosphate + H2O => Glycerol 3-phosphate + H+ + octadecenoate (n-C18:1) | cytosol | 3.1.1.5 | HMPREF1388_RS07960 or EQW00_RS07735 or HMPREF1388_RS04410 or WP_002484455.1 or HMPREF1388_RS05815 or WP_000558975.1 | -
anteisopentadecanoyl-glycerol-3-phosphate O-acyltransferase | fa4coa,Anteiso-C15:0 CoA Anteisopentadecanoyl-CoA + Glycerol 3-phosphate + H+ => 1-anteisopentadecanoyl-sn-glycerol 3-phosphate (12-methyl-tetradecanoyl, anteiso-C15) + CoA | cytosol | 2.3.1.15 | plsY or (HMPREF1388_RS07715 and HMPREF1388_RS08320) | -
anteisopentadecanoyl-1-acylglycerol-3-phosphate O-acyltransferase | 1-anteisopentadecanoyl-sn-glycerol 3-phosphate (12-methyl-tetradecanoyl, anteiso-C15) + fa4coa,Anteiso-C15:0 CoA Anteisopentadecanoyl-CoA => CoA + H+ + 1,2-dianteisopentadecanoyl-sn-glycerol 3-phosphate (12-methyl-tetradecanoyl, anteiso-C15) | cytosol | 2.3.1.51 | EQW00_RS05675 or HMPREF1388_RS05970 | -
anteisopentadecanoyl-phosphatidate cytidylyltransferase | CTP + H+ + 1,2-dianteisopentadecanoyl-sn-glycerol 3-phosphate (12-methyl-tetradecanoyl, anteiso-C15) => CDP-1,2-dianteisopentadecanoylglycerol (12-methyl-tetradecanoyl, anteiso-C15) + Diphosphate | cytosol | 2.7.7.41 | HMPREF1388_RS08165 or EQW00_RS07940 | -
anteisopentadecanoyl-CDPdiacylglycerolsn-glycerol-3-phosphate 3-phosphatidyltransferase | CDP-1,2-dianteisopentadecanoylglycerol (12-methyl-tetradecanoyl, anteiso-C15) + Glycerol 3-phosphate => CMP + H+ + Phosphatidylglycerophosphate (12-methyl-tetradecanoyl, anteiso-C15) | cytosol | 2.7.8.5 | pgsA or HMPREF1388_RS08055 | -
anteisoheptadecanoyl-glycerol-3-phosphate O-acyltransferase | fa12coa,Anteiso-C17:0 CoA Anteisoheptadecanoyl-CoA + Glycerol 3-phosphate => 1-anteisoheptadecanoyl-sn-glycerol 3-phosphate (14-methyl-hexadecanoyl, anteiso-C17) + CoA | cytosol | 2.3.1.15 | plsY or (HMPREF1388_RS07715 and HMPREF1388_RS08320) | -
anteisoheptadecanoyl-1-acylglycerol-3-phosphate O-acyltransferase | 1-anteisoheptadecanoyl-sn-glycerol 3-phosphate (14-methyl-hexadecanoyl, anteiso-C17) + fa12coa,Anteiso-C17:0 CoA Anteisoheptadecanoyl-CoA => CoA + 1,2-dianteisoheptadecanoyl-sn-glycerol 3-phosphate (14-methyl-hexadecanoyl, anteiso-C17) | cytosol | 2.3.1.51 | EQW00_RS05675 or HMPREF1388_RS05970 | -
anteisoheptadecanoyl-phosphatidate cytidylyltransferase | CTP + H+ + 1,2-dianteisoheptadecanoyl-sn-glycerol 3-phosphate (14-methyl-hexadecanoyl, anteiso-C17) => CDP-1,2-dianteisoheptadecanoylglycerol (14-methyl-hexadecanoyl, anteiso-C17) + Diphosphate | cytosol | 2.7.7.41 | HMPREF1388_RS08165 or EQW00_RS07940 | -
anteisoheptadecanoyl-CDPdiacylglycerolsn-glycerol-3-phosphate 3-phosphatidyltransferase | CDP-1,2-dianteisoheptadecanoylglycerol (14-methyl-hexadecanoyl, anteiso-C17) + Glycerol 3-phosphate => CMP + H+ + Phosphatidylglycerophosphate (14-methyl-hexadecanoyl, anteiso-C17) | cytosol | 2.7.8.5 | pgsA or HMPREF1388_RS08055 | -
anteisoheptadecanoyl-Phosphatidylglycerophosphate phosphohydrolase | H2O + Phosphatidylglycerophosphate (14-methyl-hexadecanoyl, anteiso-C17) => Phosphatidylglycerol (14-methyl-hexadecanoyl, anteiso-C17) + phosphate | cytosol | 3.1.3.27 | - | -
anteisoheptadecanoyl-CDPdiacylglycerol-serine O-phosphatidyltransferase | CDP-1,2-dianteisoheptadecanoylglycerol (14-methyl-hexadecanoyl, anteiso-C17) + L-serine => CMP + H+ + Phosphatidylserine (14-methyl-hexadecanoyl, anteiso-C17) | cytosol | 2.7.8.8 | - | -
anteisoheptadecanoyl-phosphatidylserine decarboxylase | H+ + Phosphatidylserine (14-methyl-hexadecanoyl, anteiso-C17) => CO2 + Phosphatidylethanolamine (14-methyl-hexadecanoyl, anteiso-C17) | cytosol | 4.1.1.65 | - | -
anteisoheptadecanoyl-phosphatidic acid phosphatase | H2O + 1,2-dianteisoheptadecanoyl-sn-glycerol 3-phosphate (14-methyl-hexadecanoyl, anteiso-C17) => 1,2-Dianteisoheptadecanoyl-sn-glycerol + phosphate | cytosol | 3.1.3.4 | - | -
anteisoheptadecanoyl-UDP-glucosyltransferase (monoglucosyl) | 1,2-Dianteisoheptadecanoyl-sn-glycerol + UDPglucose <=> H+ + Monoglucosyl-1,2 dianteisoheptadecanoylglycerol + UDP | cytosol | - | HMPREF1388_RS09240 | -
anteisoheptadecanoyl-UDP-glucosyltransferase (diglucosyl) | Monoglucosyl-1,2 dianteisoheptadecanoylglycerol + UDPglucose <=> Diglucosyl-1,2 dianteisoheptadecanoylglycerol + H+ + UDP | cytosol | - | HMPREF1388_RS09240 | -
anteisoheptadecanoyl-Diacylglycerol kinase | 1,2-Dianteisoheptadecanoyl-sn-glycerol + ATP => ADP + H+ + 1,2-dianteisoheptadecanoyl-sn-glycerol 3-phosphate (14-methyl-hexadecanoyl, anteiso-C17) | cytosol | 2.7.1.107 | HMPREF1388_RS06690 or EQW00_RS06400 or WP_001830377.1 | -
isotetradecanoyl-glycerol-3-phosphate O-acyltransferase | Glycerol 3-phosphate + H+ + fa1coa,Iso-C14:0 CoA Isotetradecanoyl-CoA => 1-isotetradecanoyl-sn-glycerol 3-phosphate (12-methyl-tridecanoyl, iso-C14) + CoA | cytosol | 2.3.1.15 | plsY or (HMPREF1388_RS08320 and HMPREF1388_RS07715) | -
isotetradecanoyl-1-acylglycerol-3-phosphate O-acyltransferase | 1-isotetradecanoyl-sn-glycerol 3-phosphate (12-methyl-tridecanoyl, iso-C14) + fa1coa,Iso-C14:0 CoA Isotetradecanoyl-CoA => CoA + H+ + 1,2-diisotetradecanoyl-sn-glycerol 3-phosphate (12-methyl-tridecanoyl, iso-C14) | cytosol | 2.3.1.51 | HMPREF1388_RS05970 or EQW00_RS05675 | -
isotetradecanoyl-phosphatidate cytidylyltransferase | CTP + H+ + 1,2-diisotetradecanoyl-sn-glycerol 3-phosphate (12-methyl-tridecanoyl, iso-C14) => CDP-1,2-diisotetradecanoylglycerol (12-methyl-tridecanoyl, iso-C14) + Diphosphate | cytosol | 2.7.7.41 | HMPREF1388_RS08165 or EQW00_RS07940 | -
isotetradecanoyl-CDPdiacylglycerolsn-glycerol-3-phosphate 3-phosphatidyltransferase | CDP-1,2-diisotetradecanoylglycerol (12-methyl-tridecanoyl, iso-C14) + Glycerol 3-phosphate => CMP + H+ + Phosphatidylglycerophosphate (12-methyltridecanoyl, iso-C14) | cytosol | 2.7.8.5 | HMPREF1388_RS08055 or pgsA | -
isopentadecanoyl-glycerol-3-phosphate O-acyltransferase | Glycerol 3-phosphate + H+ + fa3coa,Iso-C15:0 CoA Isopentadecanoyl-CoA => 1-isopentadecanoyl-sn-glycerol 3-phosphate (13-methyl-tetradecanoyl, iso-C15) + CoA | cytosol | 2.3.1.15 | plsY or (HMPREF1388_RS08320 and HMPREF1388_RS07715) | -
isopentadecanoyl-1-acylglycerol-3-phosphate O-acyltransferase | 1-isopentadecanoyl-sn-glycerol 3-phosphate (13-methyl-tetradecanoyl, iso-C15) + fa3coa,Iso-C15:0 CoA Isopentadecanoyl-CoA => CoA + H+ + 1,2-diisopentadecanoyl-sn-glycerol 3-phosphate (13-methyl-tetradecanoyl, iso-C15) | cytosol | 2.3.1.51 | HMPREF1388_RS05970 or EQW00_RS05675 | -
isopentadecanoyl-phosphatidate cytidylyltransferase | CTP + H+ + 1,2-diisopentadecanoyl-sn-glycerol 3-phosphate (13-methyl-tetradecanoyl, iso-C15) => CDP-1,2-diisopentadecanoylglycerol (13-methyl-tetradecanoyl, iso-C15) + Diphosphate | cytosol | 2.7.7.41 | HMPREF1388_RS08165 or EQW00_RS07940 | -
isopentadecanoyl-CDPdiacylglycerolsn-glycerol-3-phosphate 3-phosphatidyltransferase | CDP-1,2-diisopentadecanoylglycerol (13-methyl-tetradecanoyl, iso-C15) + Glycerol 3-phosphate => CMP + H+ + Phosphatidylglycerophosphate (13-methyltetradecanoyl, iso-C15) | cytosol | 2.7.8.5 | pgsA or HMPREF1388_RS08055 | -
isohexadecanoyl-glycerol-3-phosphate O-acyltransferase | Glycerol 3-phosphate + H+ + fa6coa,Iso-C16:0 CoA Isohexadecanoyl-CoA => 1-isohexadecanoyl-sn-glycerol 3-phosphate (14-methyl-pentadecanoyl, iso-C16) + CoA | cytosol | 2.3.1.15 | plsY or (HMPREF1388_RS08320 and HMPREF1388_RS07715) | -
isohexadecanoyl-1-acylglycerol-3-phosphate O-acyltransferase | 1-isohexadecanoyl-sn-glycerol 3-phosphate (14-methyl-pentadecanoyl, iso-C16) + fa6coa,Iso-C16:0 CoA Isohexadecanoyl-CoA => CoA + H+ + 1,2-diisohexadecanoyl-sn-glycerol 3-phosphate (14-methyl-pentadecanoyl, iso-C16) | cytosol | 2.3.1.51 | EQW00_RS05675 or HMPREF1388_RS05970 | -